A KEGG organism pathway
Organism: Starkeya sp. ORNL1 (Prokaryotes > Bacteria > Alphaproteobacteria > Starkeya) (part 1 of 3)
Derived from the reference map by orthology, which does not show that the pathway is active here.

Reaction sequence 1
Step 1: CO2 + D-Ribulose 1,5-bisphosphate <=> 3-Phospho-D-glycerate. D-Ribulose 1,5-bisphosphate + CO2 + H2O <=> 2 3-Phospho-D-glycerate (R00024, EC 4.1.1.39). Catalysed by ribulose-bisphosphate carboxylase large chain: G3545_09840; ribulose-bisphosphate carboxylase small chain: G3545_09845.
Step 2: 3-Phospho-D-glycerate <=> 3-Phospho-D-glyceroyl phosphate. ATP + 3-Phospho-D-glycerate <=> ADP + 3-Phospho-D-glyceroyl phosphate (R01512, EC 2.7.2.3). Catalysed by phosphoglycerate kinase: G3545_24235.
Step 3: 3-Phospho-D-glyceroyl phosphate <=> D-Glyceraldehyde 3-phosphate. D-Glyceraldehyde 3-phosphate + Orthophosphate + NAD+ <=> 3-Phospho-D-glyceroyl phosphate + NADH + H+ (R01061, EC 1.2.1.12). Catalysed by glyceraldehyde 3-phosphate dehydrogenase (phosphorylating): gap (G3545_24240).
Step 4: D-Glyceraldehyde 3-phosphate <=> Glycerone phosphate (R01015, EC 5.3.1.1). Catalysed by triosephosphate isomerase (TIM): G3545_03645.
Step 5: D-Glyceraldehyde 3-phosphate + Glycerone phosphate <=> D-Fructose 1,6-bisphosphate. D-Fructose 1,6-bisphosphate <=> Glycerone phosphate + D-Glyceraldehyde 3-phosphate (R01068, EC 4.1.2.13). Catalysed by fructose-bisphosphate aldolase, class I: G3545_24230; fructose-bisphosphate aldolase, class II: G3545_09835, G3545_23755.
Step 6: D-Fructose 1,6-bisphosphate <=> D-Fructose 6-phosphate. D-Fructose 1,6-bisphosphate + H2O <=> D-Fructose 6-phosphate + Orthophosphate (R00762, EC 3.1.3.11). Catalysed by fructose-1,6-bisphosphatase I: G3545_09820; fructose-1,6-bisphosphatase II / sedoheptulose-1,7-bisphosphatase: glpX (G3545_05550).
Step 7: D-Fructose 6-phosphate + D-Glyceraldehyde 3-phosphate <=> D-Erythrose 4-phosphate + D-Xylulose 5-phosphate (R01067, EC 2.2.1.1). Catalysed by transketolase: tkt (G3545_09830), tkt (G3545_24245).
Step 8: D-Erythrose 4-phosphate + Glycerone phosphate <=> Sedoheptulose 1,7-bisphosphate. Sedoheptulose 1,7-bisphosphate <=> Glycerone phosphate + D-Erythrose 4-phosphate (R01829, EC 4.1.2.13). Catalysed by fructose-bisphosphate aldolase, class I: G3545_24230; fructose-bisphosphate aldolase, class II: G3545_09835, G3545_23755.
Step 9: From the product of step 7: D-Erythrose 4-phosphate + D-Fructose 6-phosphate <=> Sedoheptulose 7-phosphate + D-Glyceraldehyde 3-phosphate. Sedoheptulose 7-phosphate + D-Glyceraldehyde 3-phosphate <=> D-Erythrose 4-phosphate + D-Fructose 6-phosphate (R08575, EC 2.2.1.2). Catalysed by transaldolase: tal (G3545_17030).
Step 10: From the product of step 8: Sedoheptulose 1,7-bisphosphate <=> Sedoheptulose 7-phosphate. Sedoheptulose 1,7-bisphosphate + H2O <=> Sedoheptulose 7-phosphate + Orthophosphate (R01845, EC 3.1.3.11, 3.1.3.37). Catalysed by fructose-1,6-bisphosphatase II / sedoheptulose-1,7-bisphosphatase: glpX.
Step 11: Sedoheptulose 7-phosphate + D-Glyceraldehyde 3-phosphate <=> D-Ribose 5-phosphate + D-Xylulose 5-phosphate (R01641, EC 2.2.1.1). Catalysed by transketolase: tkt.
Step 12: D-Ribose 5-phosphate <=> D-Ribulose 5-phosphate (R01056, EC 5.3.1.6). Catalysed by ribose 5-phosphate isomerase A: rpiA (G3545_08260); ribose 5-phosphate isomerase B: rpiB (G3545_10895).
Step 13: From the product of step 11: D-Xylulose 5-phosphate <=> D-Ribulose 5-phosphate. D-Ribulose 5-phosphate <=> D-Xylulose 5-phosphate (R01529, EC 5.1.3.1). Catalysed by ribulose-phosphate 3-epimerase: G3545_01170, G3545_09855.
Step 14: D-Ribulose 5-phosphate <=> D-Ribulose 1,5-bisphosphate. ATP + D-Ribulose 5-phosphate <=> ADP + D-Ribulose 1,5-bisphosphate (R01523, EC 2.7.1.19). Catalysed by phosphoribulokinase: G3545_09825.

Reaction sequence 2
Step 1: beta-D-Glucose 6-phosphate <=> D-Glucono-1,5-lactone 6-phosphate. beta-D-Glucose 6-phosphate + NADP+ <=> D-Glucono-1,5-lactone 6-phosphate + NADPH + H+ (R02736, EC 1.1.1.363, 1.1.1.49). Catalysed by glucose-6-phosphate 1-dehydrogenase: zwf (G3545_18855), G3545_25910. Alternatively: beta-D-Glucose 6-phosphate + NAD+ <=> D-Glucono-1,5-lactone 6-phosphate + NADH + H+ (R10907, EC 1.1.1.363). Catalysed by glucose-6-phosphate 1-dehydrogenase: zwf, G3545_25910.
Step 2: D-Glucono-1,5-lactone 6-phosphate <=> 6-Phospho-D-gluconate. D-Glucono-1,5-lactone 6-phosphate + H2O <=> 6-Phospho-D-gluconate (R02035, EC 3.1.1.31). Catalysed by 6-phosphogluconolactonase: pgl (G3545_18850); 6-phosphogluconolactonase: G3545_19390.
Step 3: 6-Phospho-D-gluconate <=> D-Ribulose 5-phosphate. 6-Phospho-D-gluconate + NADP+ <=> D-Ribulose 5-phosphate + CO2 + NADPH + H+ (R01528, EC 1.1.1.44). Catalysed by 6-phosphogluconate dehydrogenase: gnd (G3545_25905). Alternatively: 6-Phospho-D-gluconate + NAD+ <=> D-Ribulose 5-phosphate + CO2 + NADH + H+ (R10221, EC 1.1.1.343). Catalysed by 6-phosphogluconate dehydrogenase: gnd.
Step 4: D-Ribulose 5-phosphate <=> D-Xylulose 5-phosphate. Reaction R01529 (G3545_01170, G3545_09855), as in step 13 of reaction sequence 1.
Step 5: From the product of step 3: D-Ribulose 5-phosphate <=> D-Ribose 5-phosphate. Reaction R01056 (rpiA, rpiB), as in step 12 of reaction sequence 1.
Step 6: D-Ribose 5-phosphate + D-Xylulose 5-phosphate <=> Sedoheptulose 7-phosphate + D-Glyceraldehyde 3-phosphate. Reaction R01641 (tkt), as in step 11 of reaction sequence 1.
Step 7: Sedoheptulose 7-phosphate + D-Glyceraldehyde 3-phosphate <=> D-Erythrose 4-phosphate + D-Fructose 6-phosphate. Reaction R08575 (tal), as in step 9 of reaction sequence 1.
Step 8: D-Erythrose 4-phosphate + D-Xylulose 5-phosphate <=> D-Fructose 6-phosphate + D-Glyceraldehyde 3-phosphate. Reaction R01067 (tkt), as in step 7 of reaction sequence 1.
Step 9: D-Fructose 6-phosphate <=> alpha-D-Glucose 6-phosphate. alpha-D-Glucose 6-phosphate <=> D-Fructose 6-phosphate (R13199, EC 5.3.1.9). Catalysed by glucose-6-phosphate isomerase: pgi (G3545_00660).
Step 10: alpha-D-Glucose 6-phosphate <=> beta-D-Glucose 6-phosphate (R02739, EC 5.3.1.9). Catalysed by glucose-6-phosphate isomerase: pgi.

Reaction sequence 3
Step 1: beta-D-Glucose 6-phosphate <=> D-Glucono-1,5-lactone 6-phosphate. Reaction R02736 (zwf, G3545_25910), as in step 1 of reaction sequence 2.
Step 2: D-Glucono-1,5-lactone 6-phosphate <=> 6-Phospho-D-gluconate. Reaction R02035 (pgl, G3545_19390), as in step 2 of reaction sequence 2.
Step 3: 6-Phospho-D-gluconate <=> 2-Dehydro-3-deoxy-6-phospho-D-gluconate. 6-Phospho-D-gluconate <=> 2-Dehydro-3-deoxy-6-phospho-D-gluconate + H2O (R02036, EC 4.2.1.12). Catalysed by phosphogluconate dehydratase: G3545_18845.
Step 4: 2-Dehydro-3-deoxy-6-phospho-D-gluconate <=> D-Glyceraldehyde 3-phosphate + Pyruvate (R05605, EC 4.1.2.14). Catalysed by 2-dehydro-3-deoxyphosphogluconate aldolase / (4S)-4-hydroxy-2-oxoglutarate aldolase: eda (G3545_24580).

Reaction sequence 4
Step 1: Sulfate <=> Adenylyl sulfate. ATP + Sulfate <=> Diphosphate + Adenylyl sulfate (R00529, EC 2.7.7.4). Catalysed by bifunctional enzyme CysN/CysC: cysC (G3545_22785); sulfate adenylyltransferase subunit 2: G3545_22780.
Step 2: Adenylyl sulfate <=> 3'-Phosphoadenylyl sulfate. ATP + Adenylyl sulfate <=> ADP + 3'-Phosphoadenylyl sulfate (R00509, EC 2.7.1.25). Catalysed by bifunctional enzyme CysN/CysC: cysC.
Step 3: 3'-Phosphoadenylyl sulfate <=> Sulfite. Thioredoxin + 3'-Phosphoadenylyl sulfate <=> Thioredoxin disulfide + Sulfite + Adenosine 3',5'-bisphosphate (R02021, EC 1.8.4.8). Catalysed by phosphoadenosine phosphosulfate reductase: G3545_22760.
Step 4: Sulfite <=> Hydrogen sulfide. Hydrogen sulfide + 3 NADP+ + 3 H2O <=> Sulfite + 3 NADPH + 3 H+ (R00858, EC 1.8.1.2). Catalysed by sulfite reductase (NADPH) flavoprotein alpha-component: G3545_27060; sulfite reductase (NADPH) hemoprotein beta-component: G3545_22770.

Reaction sequence 5
Step 1: Nitrate <=> Nitrite. Nitrite + Acceptor + H2O <=> Nitrate + Reduced acceptor (R00798, EC 1.7.99.-). Catalysed by assimilatory nitrate reductase catalytic subunit: G3545_27055; nitrate reductase (cytochrome): napA (G3545_17005); nitrate reductase (cytochrome), electron transfer subunit: G3545_17010.
Step 2: Nitrite <=> Ammonia. Ammonia + 2 H2O + 6 Oxidized ferredoxin <=> Nitrite + 6 Reduced ferredoxin + 6 H+ (R00790, EC 1.7.7.1). Catalysed by ferredoxin-nitrite reductase: G3545_27065. Alternatively: Ammonia + 3 NAD+ + 2 H2O <=> Nitrite + 3 NADH + 3 H+ (R00787, EC 1.7.1.4). Catalysed by nitrite reductase [NAD(P)H] large subunit: G3545_27070. Alternatively: Ammonia + 3 NADP+ + 2 H2O <=> Nitrite + 3 NADPH + 3 H+ (R00789, EC 1.7.1.4). Catalysed by nitrite reductase [NAD(P)H] large subunit: G3545_27070.

Reaction sequence 6
Step 1: Acetyl-CoA <=> Acetyl phosphate. Acetyl-CoA + Orthophosphate <=> CoA + Acetyl phosphate (R00230, EC 2.3.1.8). Catalysed by phosphate acetyltransferase: G3545_11725.
Step 2: Acetyl phosphate <=> Acetate. ATP + Acetate <=> ADP + Acetyl phosphate (R00315, EC 2.7.2.1). Catalysed by acetate kinase: G3545_27730.

Reaction sequence 7
Step 1: Phosphoenolpyruvate + CO2 <=> Oxaloacetate. Orthophosphate + Oxaloacetate <=> H2O + Phosphoenolpyruvate + CO2 (R00345, EC 4.1.1.31). Catalysed by phosphoenolpyruvate carboxylase: ppc (G3545_28335).
Step 2: Oxaloacetate <=> (S)-Malate. (S)-Malate + NAD+ <=> Oxaloacetate + NADH + H+ (R00342, EC 1.1.1.37). Catalysed by malate dehydrogenase: mdh (G3545_22670).

Reaction sequence 8
Step 1: (S)-Malate <=> Pyruvate + CO2. (S)-Malate + NADP+ <=> Pyruvate + CO2 + NADPH + H+ (R00216, EC 1.1.1.40). Catalysed by malate dehydrogenase (oxaloacetate-decarboxylating)(NADP+): G3545_05825.
Step 2: Pyruvate <=> Phosphoenolpyruvate. ATP + Pyruvate + Orthophosphate <=> AMP + Phosphoenolpyruvate + Diphosphate (R00206, EC 2.7.9.1). Catalysed by pyruvate, orthophosphate dikinase: G3545_16705.

Reaction sequence 9 (genes listed for only part of it)
Step 1: Acetyl-CoA <=> Pyruvate. Reaction R01196 or R10866. No gene is listed for this step.
Step 2: Pyruvate <=> Phosphoenolpyruvate. Reaction R00206 (G3545_16705), as in step 2 of reaction sequence 8.
Step 3: Phosphoenolpyruvate <=> Oxaloacetate. Reaction R00345 (ppc), as in step 1 of reaction sequence 7.
  Alternative to steps 2-3: Pyruvate <=> Oxaloacetate. ATP + Pyruvate + HCO3- <=> ADP + Orthophosphate + Oxaloacetate (R00344, EC 6.4.1.1). Catalysed by pyruvate carboxylase: pyc (G3545_26085).
Step 4: Oxaloacetate <=> (S)-Malate. Reaction R00342 (mdh), as in step 2 of reaction sequence 7.
Step 5: (S)-Malate <=> Fumarate. (S)-Malate <=> Fumarate + H2O (R01082, EC 4.2.1.2). Catalysed by fumarate hydratase, class II: fumC (G3545_24105).
Step 6: Fumarate <=> Succinate. Quinone + Succinate <=> Hydroquinone + Fumarate (R02164, EC 1.3.5.1). Catalysed by succinate dehydrogenase flavoprotein subunit: G3545_22600, G3545_25800; succinate dehydrogenase iron-sulfur subunit: G3545_22605; succinate dehydrogenase cytochrome b subunit: sdhC (G3545_22590); succinate dehydrogenase membrane anchor subunit: sdhD (G3545_22595).
Step 7: Succinate <=> Succinyl-CoA. ATP + Succinate + CoA <=> ADP + Orthophosphate + Succinyl-CoA (R00405, EC 6.2.1.5). Catalysed by succinyl-CoA synthetase alpha subunit: sucD (G3545_24630), G3545_26945; succinyl-CoA synthetase beta subunit: sucC (G3545_24635), G3545_26950.
Step 8: Succinyl-CoA <=> 2-Oxoglutarate. Reaction R01197. No gene is listed for this step.
Step 9: 2-Oxoglutarate <=> Isocitrate. Isocitrate + NADP+ <=> 2-Oxoglutarate + CO2 + NADPH + H+ (R00267, EC 1.1.1.42). Catalysed by isocitrate dehydrogenase: G3545_01080.
Step 10: Isocitrate <=> cis-Aconitate. Isocitrate <=> cis-Aconitate + H2O (R01900, EC 4.2.1.3). Catalysed by aconitate hydratase: acnA (G3545_07545), acnA (G3545_21475).
Step 11: cis-Aconitate <=> Citrate. Citrate <=> cis-Aconitate + H2O (R01325, EC 4.2.1.3). Catalysed by aconitate hydratase: acnA.
Step 12: Citrate <=> (3S)-Citryl-CoA. Reaction R01322. No gene is listed for this step.
Step 13: (3S)-Citryl-CoA <=> Oxaloacetate + Acetyl-CoA. Reaction R00354. No gene is listed for this step.

Reaction sequence 10 (genes listed for only part of it)
Step 1: Glycine <=> L-Serine. 5,10-Methylenetetrahydrofolate + Glycine + H2O <=> Tetrahydrofolate + L-Serine (R00945, EC 2.1.2.1). Catalysed by glycine hydroxymethyltransferase: G3545_02815.
Step 2: L-Serine <=> Hydroxypyruvate. L-Serine + Glyoxylate <=> Hydroxypyruvate + Glycine (R00588, EC 2.6.1.45). Catalysed by alanine-glyoxylate transaminase / serine-glyoxylate transaminase / serine-pyruvate transaminase: G3545_27780.
Step 3: Hydroxypyruvate <=> D-Glycerate. D-Glycerate + NAD+ <=> Hydroxypyruvate + NADH + H+ (R01388, EC 1.1.1.26, 1.1.1.81). Catalysed by glyoxylate reductase: G3545_16260, G3545_16755; glyoxylate/hydroxypyruvate reductase: G3545_16845, G3545_23480.
Step 4: D-Glycerate <=> 2-Phospho-D-glycerate. D-Glycerate + ATP <=> 2-Phospho-D-glycerate + ADP (R08572, EC 2.7.1.165). Catalysed by glycerate 2-kinase: G3545_24065.
Step 5: 2-Phospho-D-glycerate <=> Phosphoenolpyruvate. 2-Phospho-D-glycerate <=> Phosphoenolpyruvate + H2O (R00658, EC 4.2.1.11). Catalysed by enolase 1/2/3: eno (G3545_03585).
Step 6: Phosphoenolpyruvate <=> Oxaloacetate. Reaction R00345 (ppc), as in step 1 of reaction sequence 7.
Step 7: Oxaloacetate <=> (S)-Malate. Reaction R00342 (mdh), as in step 2 of reaction sequence 7.
Step 8: (S)-Malate <=> L-Malyl-CoA. Reaction R01256. No gene is listed for this step.
Step 9: L-Malyl-CoA <=> Glyoxylate. Reaction R00473. No gene is listed for this step.
Step 10: Glyoxylate <=> Glycine. Reaction R00588 (G3545_27780), as in step 2 of reaction sequence 10.

Reaction sequence 11
Step 1: 5-Amino-6-(1-D-ribitylamino)uracil <=> 5-Amino-5-(4-hydroxybenzyl)-6-(D-ribitylimino)-5,6-dihydrouracil. 5-Amino-6-(1-D-ribitylamino)uracil + L-Tyrosine + S-Adenosyl-L-methionine <=> 5-Amino-5-(4-hydroxybenzyl)-6-(D-ribitylimino)-5,6-dihydrouracil + Iminoglycine + L-Methionine + 5'-Deoxyadenosine (R12161, EC 2.5.1.147). Catalysed by FO synthase: cofH (G3545_06785).
Step 2: 5-Amino-5-(4-hydroxybenzyl)-6-(D-ribitylimino)-5,6-dihydrouracil <=> 7,8-Didemethyl-8-hydroxy-5-deazariboflavin. 5-Amino-5-(4-hydroxybenzyl)-6-(D-ribitylimino)-5,6-dihydrouracil + S-Adenosyl-L-methionine <=> 7,8-Didemethyl-8-hydroxy-5-deazariboflavin + Ammonia + L-Methionine + 5'-Deoxyadenosine (R12162, EC 4.3.1.32). Catalysed by FO synthase: cofH.
Step 3: New starting compound: (2S)-2-Phospholactate <=> (2S)-Lactyl-2-diphospho-5'-guanosine. (2S)-2-Phospholactate + GTP <=> (2S)-Lactyl-2-diphospho-5'-guanosine + Diphosphate (R09397, EC 2.7.7.68). Catalysed by 2-phospho-L-lactate/phosphoenolpyruvate guanylyltransferase: cofC (G3545_06895).
Step 4: (2S)-Lactyl-2-diphospho-5'-guanosine + 7,8-Didemethyl-8-hydroxy-5-deazariboflavin <=> Coenzyme F420-0. 7,8-Didemethyl-8-hydroxy-5-deazariboflavin + (2S)-Lactyl-2-diphospho-5'-guanosine <=> Coenzyme F420-0 + GMP (R09398, EC 2.7.8.28). Catalysed by LPPG:FO 2-phospho-L-lactate transferase: G3545_06900.
Step 5: Coenzyme F420-0 <=> Coenzyme F420-1. Coenzyme F420-0 + GTP + L-Glutamate <=> Coenzyme F420-1 + GDP + Orthophosphate (R09399, EC 6.3.2.31). Catalysed by coenzyme F420-0:L-glutamate ligase / coenzyme F420-1:gamma-L-glutamate ligase: cofE (G3545_06905).
Step 6: Coenzyme F420-1 <=> Coenzyme F420. Coenzyme F420-1 + GTP + L-Glutamate <=> Coenzyme F420 + GDP + Orthophosphate (R09400, EC 6.3.2.34). Catalysed by coenzyme F420-0:L-glutamate ligase / coenzyme F420-1:gamma-L-glutamate ligase: cofE.

Reaction sequence 12 (genes listed for only part of it)
Step 1: Oxaloacetate + Propanoyl-CoA <=> 2-Methylcitrate. Reaction R00931. No gene is listed for this step.
Step 2: 2-Methylcitrate <=> 2-Methyl-trans-aconitate. Reaction R11263. No gene is listed for this step.
Step 3: 2-Methyl-trans-aconitate <=> (Z)-But-2-ene-1,2,3-tricarboxylate (R11264, EC 5.3.3.-). Catalysed by 2-methylaconitate isomerase: G3545_13555.
  Alternative to steps 2-3: 2-Methylcitrate <=> (Z)-But-2-ene-1,2,3-tricarboxylate. 2-Methylcitrate <=> (Z)-But-2-ene-1,2,3-tricarboxylate + H2O (R04424, EC 4.2.1.79). Catalysed by 2-methylcitrate dehydratase: G3545_07575, G3545_12765.
Step 4: (Z)-But-2-ene-1,2,3-tricarboxylate <=> (2S,3R)-3-Hydroxybutane-1,2,3-tricarboxylate. (2S,3R)-3-Hydroxybutane-1,2,3-tricarboxylate <=> (Z)-But-2-ene-1,2,3-tricarboxylate + H2O (R04425, EC 4.2.1.99). Catalysed by aconitate hydratase A / 2-methylisocitrate dehydratase: acnA.
Step 5: (2S,3R)-3-Hydroxybutane-1,2,3-tricarboxylate <=> Succinate. (2S,3R)-3-Hydroxybutane-1,2,3-tricarboxylate <=> Pyruvate + Succinate (R00409, EC 4.1.3.30). Catalysed by isocitrate/methylisocitrate lyase: aceA (G3545_14470); methylisocitrate lyase: prpB (G3545_28800).
Step 6: Succinate <=> Fumarate. Reaction R02164 (G3545_22600, G3545_25800, G3545_22605, sdhC, sdhD), as in step 6 of reaction sequence 9.
Step 7: Fumarate <=> (S)-Malate. Reaction R01082 (fumC), as in step 5 of reaction sequence 9.
Step 8: (S)-Malate <=> Oxaloacetate. Reaction R00342 (mdh), as in step 2 of reaction sequence 7.

Reaction sequence 13 (genes listed for only part of it)
Step 1: Catechol <=> cis,cis-Muconate. Catechol + Oxygen <=> cis,cis-Muconate (R00817, EC 1.13.11.1). Catalysed by catechol 1,2-dioxygenase: G3545_07190.
Step 2: cis,cis-Muconate <=> (S)-5-Oxo-2,5-dihydrofuran-2-acetate. Reaction R06989. No gene is listed for this step.
Step 3: (S)-5-Oxo-2,5-dihydrofuran-2-acetate <=> 2-Oxo-2,3-dihydrofuran-5-acetate. Reaction R06990. No gene is listed for this step.
Step 4: 2-Oxo-2,3-dihydrofuran-5-acetate <=> 3-Oxoadipate. 2-Oxo-2,3-dihydrofuran-5-acetate + H2O <=> 3-Oxoadipate (R02991, EC 3.1.1.24). Catalysed by 3-oxoadipate enol-lactonase: pcaD (G3545_12715), G3545_21795, G3545_21800, G3545_24950.

Further reactions
  Acetyl-CoA <=> Malonyl-CoA. ATP + Acetyl-CoA + HCO3- <=> ADP + Orthophosphate + Malonyl-CoA (R00742, EC 6.4.1.2). Catalysed by acetyl-CoA carboxylase, biotin carboxylase subunit: accC (G3545_05765); acetyl-CoA carboxylase carboxyl transferase subunit alpha: G3545_25255; acetyl-CoA carboxylase carboxyl transferase subunit beta: G3545_17785; acetyl-CoA carboxylase biotin carboxyl carrier protein: G3545_05760, G3545_15565.
  3-Hydroxypropionyl-CoA <=> Propenoyl-CoA. 3-Hydroxypropionyl-CoA <=> Propenoyl-CoA + H2O (R03045, EC 4.2.1.17). Catalysed by enoyl-CoA hydratase: G3545_12545.
  Propanoyl-CoA <=> (S)-Methylmalonyl-CoA. ATP + Propanoyl-CoA + HCO3- <=> ADP + Orthophosphate + (S)-Methylmalonyl-CoA (R01859, EC 6.4.1.3). Catalysed by propionyl-CoA carboxylase alpha subunit: G3545_13155; propionyl-CoA carboxylase beta subunit: G3545_13150.
  (S)-Methylmalonyl-CoA <=> (R)-Methylmalonyl-CoA. (R)-Methylmalonyl-CoA <=> (S)-Methylmalonyl-CoA (R02765, EC 5.1.99.1). Catalysed by methylmalonyl-CoA/ethylmalonyl-CoA epimerase: mce (G3545_03930).
  (R)-Methylmalonyl-CoA <=> Succinyl-CoA (R00833, EC 5.4.99.2). Catalysed by methylmalonyl-CoA mutase: G3545_13160, scpA (G3545_13180).
  Crotonoyl-CoA <=> (S)-3-Hydroxybutanoyl-CoA. (S)-3-Hydroxybutanoyl-CoA <=> Crotonoyl-CoA + H2O (R03026, EC 4.2.1.17). Catalysed by enoyl-CoA hydratase: G3545_12545.
  Acetoacetyl-CoA <=> Acetyl-CoA. 2 Acetyl-CoA <=> CoA + Acetoacetyl-CoA (R00238, EC 2.3.1.9). Catalysed by acetyl-CoA C-acetyltransferase: G3545_12955, G3545_25530.
  Catechol <=> 2-Hydroxymuconate semialdehyde. Catechol + Oxygen <=> 2-Hydroxymuconate semialdehyde (R00816, EC 1.13.11.2). Catalysed by catechol 2,3-dioxygenase: G3545_24615.
  2-Hydroxymuconate <=> gamma-Oxalocrotonate (R03966, EC 5.3.2.6). Catalysed by 4-oxalocrotonate tautomerase: G3545_20570, G3545_23150, G3545_25835.
  2-Hydroxy-2,4-pentadienoate <=> 4-Hydroxy-2-oxopentanoate. 2-Hydroxy-2,4-pentadienoate + H2O <=> 4-Hydroxy-2-oxopentanoate (R02601, EC 4.2.1.80). Catalysed by 2-keto-4-pentenoate hydratase: G3545_13335, G3545_16150.
  4-Methylcatechol <=> 2-Hydroxy-5-methyl-cis,cis-muconic semialdehyde. 4-Methylcatechol + Oxygen <=> 2-Hydroxy-5-methyl-cis,cis-muconic semialdehyde (R05295, EC 1.13.11.2). Catalysed by catechol 2,3-dioxygenase: G3545_24615.
  2-Hydroxy-5-methyl-cis,cis-muconate <=> 2-Oxo-5-methyl-cis-muconate (R05389, EC 5.3.2.6). Catalysed by 4-oxalocrotonate tautomerase: G3545_20570, G3545_23150, G3545_25835.
  Acetoacetyl-CoA <=> (R)-3-Hydroxybutanoyl-CoA. (R)-3-Hydroxybutanoyl-CoA + NADP+ <=> Acetoacetyl-CoA + NADPH + H+ (R01977, EC 1.1.1.36). Catalysed by acetoacetyl-CoA reductase: phbB (G3545_25535).
  (2S)-Ethylmalonyl-CoA <=> (2R)-Ethylmalonyl-CoA (R09979, EC 5.1.99.1). Catalysed by methylmalonyl-CoA/ethylmalonyl-CoA epimerase: mce.
  Oxaloacetate + Acetyl-CoA <=> Citrate. Citrate + CoA <=> Acetyl-CoA + H2O + Oxaloacetate (R00351, EC 2.3.3.1). Catalysed by citrate synthase: gltA (G3545_03715).
  Isocitrate <=> Oxalosuccinate. Isocitrate + NADP+ <=> Oxalosuccinate + NADPH + H+ (R01899, EC 1.1.1.42). Catalysed by isocitrate dehydrogenase: G3545_01080.
  Oxalosuccinate <=> 2-Oxoglutarate. Oxalosuccinate <=> 2-Oxoglutarate + CO2 (R00268, EC 1.1.1.42). Catalysed by isocitrate dehydrogenase: G3545_01080.
  2-Oxoglutarate <=> L-Glutamate. L-Glutamate + NADP+ + H2O <=> 2-Oxoglutarate + Ammonia + NADPH + H+ (R00248, EC 1.4.1.13). Catalysed by glutamate synthase (NADPH) large chain: gltB (G3545_25665); glutamate synthase (NADPH) small chain: G3545_25660.
  5-Aminopentanamide <=> 5-Aminopentanoate. 5-Aminopentanamide + H2O <=> 5-Aminopentanoate + Ammonia (R02273, EC 3.5.1.30). Catalysed by 5-aminopentanamidase: G3545_02455.
  5-Oxopentanoate <=> Glutarate. 5-Oxopentanoate + NAD+ + H2O <=> Glutarate + NADH + H+ (R02401, EC 1.2.1.20). Catalysed by succinate-semialdehyde dehydrogenase / glutarate-semialdehyde dehydrogenase: G3545_00780, G3545_02445, G3545_09455, G3545_13645, G3545_20430.
  (S)-2-Hydroxyglutarate <=> 2-Oxoglutarate. (S)-2-Hydroxyglutarate + Quinone <=> 2-Oxoglutarate + Hydroquinone (R12217, EC 1.1.5.13). Catalysed by (S)-2-hydroxyglutarate dehydrogenase: lhgO (G3545_09125), lhgO (G3545_13305).
  Glutarate <=> Glutaryl-CoA. Glutarate + Succinyl-CoA <=> Glutaryl-CoA + Succinate (R13035, EC 2.8.3.-). Catalysed by glutaryl-CoA transferase: G3545_20955.
  Glutaryl-CoA <=> Crotonoyl-CoA. Glutaryl-CoA + Electron-transferring flavoprotein <=> Crotonoyl-CoA + Reduced electron-transferring flavoprotein + CO2 (R02488, EC 1.3.8.6). Catalysed by glutaryl-CoA dehydrogenase: G3545_09525.
  L-Lysine <=> D-Lysine (R00460, EC 5.1.1.10). Catalysed by amino-acid racemase: G3545_01510.
  D-Lysine <=> 6-Amino-2-oxohexanoate (R13034). Catalysed by D-lysine oxidase: G3545_02855.
  Delta1-Piperideine-2-carboxylate <=> L-Pipecolate. L-Pipecolate + NADP+ <=> Delta1-Piperideine-2-carboxylate + NADPH + H+ (R02203, EC 1.5.1.21). Catalysed by delta1-piperideine-2-carboxylate reductase: G3545_19445.
  L-2-Aminoadipate 6-semialdehyde <=> L-2-Aminoadipate (R13037). Catalysed by L-aminoadipate-semialdehyde dehydrogenase: G3545_02905.
  trans-Cinnamate <=> cis-3-(3-Carboxyethenyl)-3,5-cyclohexadiene-1,2-diol. trans-Cinnamate + Oxygen + NADH + H+ <=> cis-3-(3-Carboxyethenyl)-3,5-cyclohexadiene-1,2-diol + NAD+ (R06783, EC 1.14.12.19). Catalysed by 3-phenylpropionate/trans-cinnamate dioxygenase ferredoxin reductase component: G3545_12865, G3545_20165.
  2-(1,2-Epoxy-1,2-dihydrophenyl)acetyl-CoA <=> 2-Oxepin-2(3H)-ylideneacetyl-CoA (R09837, EC 5.3.3.18). Catalysed by 2-(1,2-epoxy-1,2-dihydrophenyl)acetyl-CoA isomerase: G3545_27005.
  3-Oxo-5,6-dehydrosuberyl-CoA <=> 5-Carboxy-2-pentenoyl-CoA. 3-Oxo-5,6-dehydrosuberyl-CoA + CoA <=> 5-Carboxy-2-pentenoyl-CoA + Acetyl-CoA (R09839, EC 2.3.1.223). Catalysed by 2-(1,2-epoxy-1,2-dihydrophenyl)acetyl-CoA isomerase: G3545_27005.
  5-Carboxy-2-pentenoyl-CoA <=> (3S)-3-Hydroxyadipyl-CoA. 5-Carboxy-2-pentenoyl-CoA + H2O <=> (3S)-3-Hydroxyadipyl-CoA (R06942, EC 4.2.1.17). Catalysed by enoyl-CoA hydratase: G3545_12545.
  (3S)-3-Hydroxyadipyl-CoA <=> 3-Oxoadipyl-CoA. (3S)-3-Hydroxyadipyl-CoA + NAD+ <=> 3-Oxoadipyl-CoA + NADH + H+ (R06941, EC 1.1.1.157). Catalysed by 3-hydroxybutyryl-CoA dehydrogenase: G3545_21165.
  CO2 <=> Formylmethanofuran. Formylmethanofuran + 2 Oxidized ferredoxin + H2O <=> Methanofuran + 2 Reduced ferredoxin + CO2 + 2 H+ (R03015, EC 1.2.7.12). Catalysed by formylmethanofuran dehydrogenase subunit A: G3545_09750; formylmethanofuran dehydrogenase subunit B: G3545_09755; formylmethanofuran dehydrogenase subunit C: G3545_09740.
  Formylmethanofuran <=> 5-Formyl-5,6,7,8-tetrahydromethanopterin. Formylmethanofuran + 5,6,7,8-Tetrahydromethanopterin <=> Methanofuran + 5-Formyl-5,6,7,8-tetrahydromethanopterin (R03390, EC 2.3.1.101). Catalysed by formylmethanofuran--tetrahydromethanopterin N-formyltransferase: fhcD (G3545_09745).
  5-Formyl-5,6,7,8-tetrahydromethanopterin <=> 5,10-Methenyltetrahydromethanopterin. 5,10-Methenyltetrahydromethanopterin + H2O <=> 5-Formyl-5,6,7,8-tetrahydromethanopterin + H+ (R03464, EC 3.5.4.27). Catalysed by methenyltetrahydromethanopterin cyclohydrolase: G3545_09780.
  Acetate <=> Acetyl-CoA. ATP + Acetate + CoA <=> AMP + Diphosphate + Acetyl-CoA (R00235, EC 6.2.1.1). Catalysed by acetyl-CoA synthetase: acs (G3545_25155).

The pathway described above: Microbial metabolism in diverse environments - Starkeya sp. ORNL1
KEGG pathway star01120
Class: Pathway map
